# Metabolic pathways - Pectobacterium parmentieri RNS 08-42-1A (part 5 of 9)
KEGG pathway ppar01100
Organism: Pectobacterium parmentieri RNS 08-42-1A (Prokaryotes > Bacteria > Enterobacteria > Pectobacterium)
The steps and any description are KEGG's general ones. This genome's genes are matched to them by orthology.

## Phosphatidylethanolamine (PE) biosynthesis, PA => PS => PE (module M00093, complete in this genome)
Step 1: Phosphatidate <=> CDP-diacylglycerol. CTP + Phosphatidate <=> Diphosphate + CDP-diacylglycerol (R01799, EC 2.7.7.41). Catalysed by phosphatidate cytidylyltransferase: cdsA (A8F97_01890), A8F97_21725.
Step 2: CDP-diacylglycerol <=> Phosphatidylserine. CDP-diacylglycerol + L-Serine <=> CMP + Phosphatidylserine (R01800, EC 2.7.8.8). Catalysed by CDP-diacylglycerol---serine O-phosphatidyltransferase: pssA (A8F97_01155).
Step 3: Phosphatidylserine <=> Phosphatidylethanolamine. Phosphatidylserine <=> Phosphatidylethanolamine + CO2 (R02055, EC 4.1.1.65). Catalysed by phosphatidylserine decarboxylase: A8F97_21835.

## Arginine biosynthesis, ornithine => arginine (module M00844, complete in this genome)
Step 1: Carbamoyl phosphate + L-Ornithine <=> L-Citrulline. Carbamoyl phosphate + L-Ornithine <=> Orthophosphate + L-Citrulline (R01398, EC 2.1.3.3). Catalysed by ornithine carbamoyltransferase: A8F97_16315.
Step 2: L-Citrulline + L-Aspartate <=> N-(L-Arginino)succinate. ATP + L-Citrulline + L-Aspartate <=> AMP + Diphosphate + N-(L-Arginino)succinate (R01954, EC 6.3.4.5). Catalysed by argininosuccinate synthase: A8F97_19300.
Step 3: N-(L-Arginino)succinate <=> L-Arginine + Fumarate. N-(L-Arginino)succinate <=> Fumarate + L-Arginine (R01086, EC 4.3.2.1). Catalysed by argininosuccinate lyase: A8F97_20205.

## Cysteine biosynthesis, serine => cysteine (module M00021, complete in this genome)
Step 1: L-Serine <=> O-Acetyl-L-serine. L-Serine + Acetyl-CoA <=> O-Acetyl-L-serine + CoA (R00586, EC 2.3.1.30). Catalysed by serine O-acetyltransferase: A8F97_19640.
Step 2: O-Acetyl-L-serine + Hydrogen sulfide <=> L-Cysteine. O-Acetyl-L-serine + Hydrogen sulfide <=> L-Cysteine + Acetate (R00897, EC 2.5.1.47). Catalysed by cysteine synthase: A8F97_02370, A8F97_13870.

## C10-C20 isoprenoid biosynthesis, bacteria (module M00364, complete in this genome)
Step 1: Dimethylallyl diphosphate + Isopentenyl diphosphate <=> Geranyl diphosphate. Dimethylallyl diphosphate + Isopentenyl diphosphate <=> Diphosphate + Geranyl diphosphate (R01658, EC 2.5.1.1). Catalysed by farnesyl diphosphate synthase: A8F97_02250.
Step 2: Geranyl diphosphate + Isopentenyl diphosphate <=> trans,trans-Farnesyl diphosphate. Geranyl diphosphate + Isopentenyl diphosphate <=> Diphosphate + trans,trans-Farnesyl diphosphate (R02003, EC 2.5.1.10). Catalysed by farnesyl diphosphate synthase: A8F97_02250.
Step 3: trans,trans-Farnesyl diphosphate + Isopentenyl diphosphate <=> Geranylgeranyl diphosphate. Reaction R02061. No gene is listed for this step.

## Glutathione biosynthesis, glutamate => glutathione (module M00118, complete in this genome)
Step 1: L-Glutamate <=> gamma-L-Glutamyl-L-cysteine. ATP + L-Glutamate + L-Cysteine <=> ADP + Orthophosphate + gamma-L-Glutamyl-L-cysteine (R00894, EC 6.3.2.2). Catalysed by glutamate---cysteine ligase: A8F97_13325.
Step 2: gamma-L-Glutamyl-L-cysteine <=> Glutathione. ATP + gamma-L-Glutamyl-L-cysteine + Glycine <=> ADP + Orthophosphate + Glutathione (R00497, EC 6.3.2.3). Catalysed by glutathione synthase: A8F97_21965.

## Phosphate acetyltransferase-acetate kinase pathway, acetyl-CoA => acetate (module M00579, complete in this genome)
Step 1: Acetyl-CoA <=> Acetyl phosphate. Acetyl-CoA + Orthophosphate <=> CoA + Acetyl phosphate (R00230, EC 2.3.1.8). Catalysed by phosphate acetyltransferase: A8F97_11345; putative phosphotransacetylase: A8F97_20975.
Step 2: Acetyl phosphate <=> Acetate. ATP + Acetate <=> ADP + Acetyl phosphate (R00315, EC 2.7.2.1). Catalysed by acetate kinase: A8F97_11340.

## Glycogen degradation, glycogen => glucose-6P (module M00855, complete in this genome)
Step 1: Starch <=> D-Glucose 1-phosphate. Starch + Orthophosphate <=> Amylose + D-Glucose 1-phosphate (R02111, EC 2.4.1.1). Catalysed by glycogen phosphorylase: A8F97_20830, A8F97_20880; 4-alpha-glucanotransferase: A8F97_20885; glycogen debranching enzyme: A8F97_20815.
Step 2: D-Glucose 1-phosphate <=> D-Glucose 6-phosphate (R08639, EC 5.4.2.2). Catalysed by phosphoglucomutase: A8F97_03085.

## Proline degradation, proline => glutamate (module M00970, complete in this genome)
Step 1: L-Proline <=> (S)-1-Pyrroline-5-carboxylate. L-Proline + Quinone <=> (S)-1-Pyrroline-5-carboxylate + Hydroquinone (R01253, EC 1.5.5.2). Catalysed by RHH-type transcriptional regulator, proline utilization regulon repressor / proline dehydrogenase / delta 1-pyrroline-5-carboxylate dehydrogenase: putA (A8F97_20435).
Step 2: (S)-1-Pyrroline-5-carboxylate <=> L-Glutamate 5-semialdehyde. L-Glutamate 5-semialdehyde <=> (S)-1-Pyrroline-5-carboxylate + H2O (R03314). Non-enzymatic.
Step 3: L-Glutamate 5-semialdehyde <=> L-Glutamate. L-Glutamate 5-semialdehyde + NADP+ + H2O <=> L-Glutamate + NADPH + H+ (R13148, EC 1.2.1.88). Catalysed by RHH-type transcriptional regulator, proline utilization regulon repressor / proline dehydrogenase / delta 1-pyrroline-5-carboxylate dehydrogenase: putA.

## UDP-ManNAcA biosynthesis, UDP-GlcNAc => UDP-ManNAcA (module M01014, complete in this genome)
Step 1: UDP-N-acetyl-alpha-D-glucosamine <=> UDP-N-acetyl-D-mannosamine (R00420, EC 5.1.3.14). Catalysed by UDP-N-acetylglucosamine 2-epimerase (non-hydrolysing): A8F97_03545, A8F97_20480.
Step 2: UDP-N-acetyl-D-mannosamine <=> UDP-N-acetyl-D-mannosaminouronate. UDP-N-acetyl-D-mannosamine + 2 NAD+ + H2O <=> UDP-N-acetyl-D-mannosaminouronate + 2 NADH + 2 H+ (R03317, EC 1.1.1.336). Catalysed by UDP-N-acetyl-D-mannosaminuronic acid dehydrogenase: wecC (A8F97_20485).

## Reductive pentose phosphate cycle (Calvin cycle) (module M00165, partly present)
Step 1: CO2 + D-Ribulose 1,5-bisphosphate <=> 3-Phospho-D-glycerate. Reaction R00024. No gene is listed for this step.
Step 2: 3-Phospho-D-glycerate <=> 3-Phospho-D-glyceroyl phosphate. Reaction R01512 (A8F97_22015), as in step 7 of module M00001.
Step 3: 3-Phospho-D-glyceroyl phosphate <=> D-Glyceraldehyde 3-phosphate. Reaction R01061 (A8F97_07325), as in step 6 of module M00001.
Step 4: D-Glyceraldehyde 3-phosphate <=> Glycerone phosphate. Reaction R01015 (A8F97_17570), as in step 5 of module M00001.
Step 5: D-Glyceraldehyde 3-phosphate + Glycerone phosphate <=> D-Fructose 1,6-bisphosphate. Reaction R01068 (A8F97_16715, A8F97_16720, A8F97_22020), as in step 4 of module M00001.
Step 6: D-Fructose 1,6-bisphosphate <=> D-Fructose 6-phosphate. Reaction R00762 (A8F97_17550, A8F97_21950), as in step 8 of module M00003.
Step 7: D-Fructose 6-phosphate + D-Glyceraldehyde 3-phosphate <=> D-Erythrose 4-phosphate + D-Xylulose 5-phosphate. Reaction R01067 (A8F97_05445, A8F97_05450, A8F97_14030, A8F97_15080, A8F97_22005), as in step 8 of module M00004.
Step 8: D-Erythrose 4-phosphate + Glycerone phosphate <=> Sedoheptulose 1,7-bisphosphate. Sedoheptulose 1,7-bisphosphate <=> Glycerone phosphate + D-Erythrose 4-phosphate (R01829, EC 4.1.2.13). Catalysed by fructose-bisphosphate aldolase, class II: A8F97_16715, A8F97_16720, A8F97_22020.
Step 9: From the product of step 7: D-Erythrose 4-phosphate + D-Fructose 6-phosphate <=> Sedoheptulose 7-phosphate + D-Glyceraldehyde 3-phosphate. Reaction R08575 (A8F97_14025, A8F97_22200), as in step 7 of module M00004.
Step 10: From the product of step 8: Sedoheptulose 1,7-bisphosphate <=> Sedoheptulose 7-phosphate. Reaction R01845. No gene is listed for this step.
Step 11: Sedoheptulose 7-phosphate + D-Glyceraldehyde 3-phosphate <=> D-Ribose 5-phosphate + D-Xylulose 5-phosphate. Reaction R01641 (A8F97_05445, A8F97_05450, A8F97_14030, A8F97_15080, A8F97_22005), as in step 6 of module M00004.
Step 12: D-Ribose 5-phosphate <=> D-Ribulose 5-phosphate. Reaction R01056 (A8F97_22115, A8F97_14020), as in step 5 of module M00004.
Step 13: From the product of step 11: D-Xylulose 5-phosphate <=> D-Ribulose 5-phosphate. Reaction R01529 (A8F97_21195), as in step 4 of module M00004.
Step 14: D-Ribulose 5-phosphate <=> D-Ribulose 1,5-bisphosphate. ATP + D-Ribulose 5-phosphate <=> ADP + D-Ribulose 1,5-bisphosphate (R01523, EC 2.7.1.19). Catalysed by phosphoribulokinase: A8F97_21340.

## Reductive citrate cycle (Arnon-Buchanan cycle) (module M00173, partly present)
Step 1: Acetyl-CoA <=> Pyruvate. Reaction R01196 (A8F97_14260), as in the alternative to steps 1-3 of module M00307. Alternatively: Reaction R10866 (A8F97_14260), as in the alternative to steps 1-3 of module M00307.
Step 2: Pyruvate <=> Phosphoenolpyruvate. ATP + Pyruvate + H2O <=> AMP + Phosphoenolpyruvate + Orthophosphate (R00199, EC 2.7.9.2). Catalysed by pyruvate, water dikinase: A8F97_04835.
Step 3: Phosphoenolpyruvate <=> Oxaloacetate. Orthophosphate + Oxaloacetate <=> H2O + Phosphoenolpyruvate + CO2 (R00345, EC 4.1.1.31). Catalysed by phosphoenolpyruvate carboxylase: A8F97_19700.
Step 4: Oxaloacetate <=> (S)-Malate. Reaction R00342 (A8F97_15020), as in step 10 of module M00009.
Step 5: (S)-Malate <=> Fumarate. Reaction R01082 (A8F97_13820, A8F97_06925), as in step 9 of module M00009.
Step 6: Fumarate <=> Succinate. Reaction R02164 (A8F97_03170, A8F97_03175, A8F97_03160, A8F97_03165, A8F97_21820, A8F97_21815, A8F97_21810, A8F97_21805), as in step 8 of module M00009.
Step 7: Succinate <=> Succinyl-CoA. Reaction R00405 (A8F97_03195, A8F97_03190), as in step 7 of module M00009.
Step 8: Succinyl-CoA <=> 2-Oxoglutarate. Reaction R01197. No gene is listed for this step.
Step 9: 2-Oxoglutarate <=> Isocitrate. Reaction R00267 (A8F97_08090), as in step 3 of module M00009.
Step 10: Isocitrate <=> cis-Aconitate. Reaction R01900 (A8F97_05400, A8F97_22800), as in step 2 of module M00009.
Step 11: cis-Aconitate <=> Citrate. Reaction R01325 (A8F97_05400, A8F97_22800), as in step 2 of module M00009.
Step 12: Citrate <=> (3S)-Citryl-CoA. Reaction R01322. No gene is listed for this step.
Step 13: (3S)-Citryl-CoA <=> Oxaloacetate + Acetyl-CoA. Reaction R00354. No gene is listed for this step.

## Methionine salvage pathway (module M00034, partly present)
Step 1: L-Methionine <=> S-Adenosyl-L-methionine. Orthophosphate + Diphosphate + S-Adenosyl-L-methionine <=> ATP + L-Methionine + H2O (R00177, EC 2.5.1.6). Catalysed by S-adenosylmethionine synthetase: A8F97_21045, A8F97_21985.
Step 2: S-Adenosyl-L-methionine <=> S-Adenosylmethioninamine. Reaction R00178. No gene is listed for this step.
Step 3: S-Adenosylmethioninamine <=> 5'-Methylthioadenosine. Reaction R01920. No gene is listed for this step.
Step 4: 5'-Methylthioadenosine <=> 5-Methylthio-D-ribose. 5'-Methylthioadenosine + H2O <=> Adenine + 5-Methylthio-D-ribose (R01401, EC 3.2.2.9). Catalysed by adenosylhomocysteine nucleosidase: A8F97_13000.
Step 5: 5-Methylthio-D-ribose <=> S-Methyl-5-thio-D-ribose 1-phosphate. ATP + 5-Methylthio-D-ribose <=> ADP + S-Methyl-5-thio-D-ribose 1-phosphate (R04143, EC 2.7.1.100). Catalysed by 5-methylthioribose kinase: A8F97_01410.
  Alternative to steps 4-5: 5'-Methylthioadenosine <=> S-Methyl-5-thio-D-ribose 1-phosphate. 5'-Methylthioadenosine + Orthophosphate <=> Adenine + S-Methyl-5-thio-D-ribose 1-phosphate (R01402, EC 2.4.2.28). Catalysed by purine-nucleoside/S-methyl-5'-thioadenosine phosphorylase / adenosine deaminase: A8F97_13240.
Step 6: S-Methyl-5-thio-D-ribose 1-phosphate <=> S-Methyl-5-thio-D-ribulose 1-phosphate (R04420, EC 5.3.1.23). Catalysed by methylthioribose-1-phosphate isomerase: A8F97_01405.
Step 7: S-Methyl-5-thio-D-ribulose 1-phosphate <=> 2,3-Diketo-5-methylthiopentyl-1-phosphate. S-Methyl-5-thio-D-ribulose 1-phosphate <=> 2,3-Diketo-5-methylthiopentyl-1-phosphate + H2O (R07392, EC 4.2.1.109). Catalysed by methylthioribulose-1-phosphate dehydratase: A8F97_01340.
Step 8: 2,3-Diketo-5-methylthiopentyl-1-phosphate <=> 2-Hydroxy-3-keto-5-methylthiopentenyl-1-phosphate. Reaction R07393. No gene is listed for this step.
Step 9: 2-Hydroxy-3-keto-5-methylthiopentenyl-1-phosphate <=> 1,2-Dihydroxy-5-(methylthio)pent-1-en-3-one. Reaction R07394. No gene is listed for this step.
  Alternative to steps 8-9: 2,3-Diketo-5-methylthiopentyl-1-phosphate <=> 1,2-Dihydroxy-5-(methylthio)pent-1-en-3-one. 2,3-Diketo-5-methylthiopentyl-1-phosphate + H2O <=> 1,2-Dihydroxy-5-(methylthio)pent-1-en-3-one + Orthophosphate (R07395, EC 3.1.3.77). Catalysed by enolase-phosphatase E1: A8F97_01345.
Step 10: 1,2-Dihydroxy-5-(methylthio)pent-1-en-3-one <=> 4-Methylthio-2-oxobutanoic acid. 1,2-Dihydroxy-5-(methylthio)pent-1-en-3-one + Oxygen <=> 4-Methylthio-2-oxobutanoic acid + Formate (R07364, EC 1.13.11.54). Catalysed by 1,2-dihydroxy-3-keto-5-methylthiopentene dioxygenase: A8F97_01350, A8F97_11030.
Step 11: 4-Methylthio-2-oxobutanoic acid <=> L-Methionine. 4-Methylthio-2-oxobutanoic acid + L-Glutamate <=> L-Methionine + 2-Oxoglutarate (R07396, EC 2.6.1.57). Catalysed by aromatic-amino-acid transaminase: A8F97_00445.

## Menaquinone biosynthesis, chorismate (+ polyprenyl-PP) => menaquinol (module M00116, partly present)
Step 1: Chorismate <=> Isochorismate (R01717, EC 5.4.4.2). Catalysed by isochorismate synthase: A8F97_15580; menaquinone-specific isochorismate synthase: A8F97_02630.
Step 2: Isochorismate <=> 2-Succinyl-5-enolpyruvyl-6-hydroxy-3-cyclohexene-1-carboxylate. Isochorismate + 2-Oxoglutarate <=> 2-Succinyl-5-enolpyruvyl-6-hydroxy-3-cyclohexene-1-carboxylate + CO2 (R08165, EC 2.2.1.9). Catalysed by 2-succinyl-5-enolpyruvyl-6-hydroxy-3-cyclohexene-1-carboxylate synthase: A8F97_02635.
Step 3: 2-Succinyl-5-enolpyruvyl-6-hydroxy-3-cyclohexene-1-carboxylate <=> (1R,6R)-6-Hydroxy-2-succinylcyclohexa-2,4-diene-1-carboxylate. Reaction R08166. No gene is listed for this step.
Step 4: (1R,6R)-6-Hydroxy-2-succinylcyclohexa-2,4-diene-1-carboxylate <=> 2-Succinylbenzoate. 2-Succinylbenzoate + H2O <=> (1R,6R)-6-Hydroxy-2-succinylcyclohexa-2,4-diene-1-carboxylate (R04031, EC 4.2.1.113). Catalysed by o-succinylbenzoate synthase: A8F97_02650, A8F97_05985.
Step 5: 2-Succinylbenzoate <=> 2-Succinylbenzoyl-CoA. ATP + 2-Succinylbenzoate + CoA <=> AMP + Diphosphate + 2-Succinylbenzoyl-CoA (R04030, EC 6.2.1.26). Catalysed by o-succinylbenzoate---CoA ligase: A8F97_02655.
Step 6: 2-Succinylbenzoyl-CoA <=> 1,4-Dihydroxy-2-naphthoyl-CoA. 2-Succinylbenzoyl-CoA <=> 1,4-Dihydroxy-2-naphthoyl-CoA + H2O (R07263, EC 4.1.3.36). Catalysed by naphthoate synthase: A8F97_02645.
Step 7: 1,4-Dihydroxy-2-naphthoyl-CoA <=> 1,4-Dihydroxy-2-naphthoate. 1,4-Dihydroxy-2-naphthoyl-CoA + H2O <=> 1,4-Dihydroxy-2-naphthoate + CoA (R07262, EC 3.1.2.28). Catalysed by 1,4-dihydroxy-2-naphthoyl-CoA hydrolase: A8F97_04860.
Step 8: 1,4-Dihydroxy-2-naphthoate + all-trans-Polyprenyl diphosphate <=> Demethylmenaquinol. all-trans-Polyprenyl diphosphate + 1,4-Dihydroxy-2-naphthoate <=> Demethylmenaquinol + Diphosphate + CO2 (R10757, EC 2.5.1.74). Catalysed by 1,4-dihydroxy-2-naphthoate polyprenyltransferase: A8F97_17525.
Step 9: Demethylmenaquinol <=> Menaquinol. Demethylmenaquinol + S-Adenosyl-L-methionine <=> Menaquinol + S-Adenosyl-L-homocysteine (R09736, EC 2.1.1.163). Catalysed by demethylmenaquinone methyltransferase / 2-methoxy-6-polyprenyl-1,4-benzoquinol methylase: A8F97_20215.

## Formaldehyde assimilation, serine pathway (module M00346, partly present)
Step 1: Glycine <=> L-Serine. 5,10-Methylenetetrahydrofolate + Glycine + H2O <=> Tetrahydrofolate + L-Serine (R00945, EC 2.1.2.1). Catalysed by glycine hydroxymethyltransferase: A8F97_12700, glyA (A8F97_21405).
Step 2: L-Serine <=> Hydroxypyruvate. Reaction R00588. No gene is listed for this step.
Step 3: Hydroxypyruvate <=> D-Glycerate. D-Glycerate + NAD+ <=> Hydroxypyruvate + NADH + H+ (R01388, EC 1.1.1.29, 1.1.1.81). Catalysed by glycerate dehydrogenase: A8F97_09185; glyoxylate/hydroxypyruvate/2-ketogluconate reductase: A8F97_19180.
Step 4: D-Glycerate <=> 2-Phospho-D-glycerate. D-Glycerate + ATP <=> 2-Phospho-D-glycerate + ADP (R08572, EC 2.7.1.165). Catalysed by glycerate 2-kinase: A8F97_00530, A8F97_00870.
Step 5: 2-Phospho-D-glycerate <=> Phosphoenolpyruvate. Reaction R00658 (A8F97_00900), as in step 9 of module M00001.
Step 6: Phosphoenolpyruvate <=> Oxaloacetate. Reaction R00345 (A8F97_19700), as in step 3 of module M00173.
Step 7: Oxaloacetate <=> (S)-Malate. Reaction R00342 (A8F97_15020), as in step 10 of module M00009.
Step 8: (S)-Malate <=> L-Malyl-CoA. Reaction R01256. No gene is listed for this step.
Step 9: L-Malyl-CoA <=> Glyoxylate. Reaction R00473. No gene is listed for this step.
Step 10: Glyoxylate <=> Glycine. Reaction R00588. No gene is listed for this step.

## Methylcitrate cycle (module M00982, partly present)
Step 1: Oxaloacetate + Propanoyl-CoA <=> 2-Methylcitrate. Reaction R00931. No gene is listed for this step.
Step 2: 2-Methylcitrate <=> 2-Methyl-trans-aconitate. Reaction R11263. No gene is listed for this step.
Step 3: 2-Methyl-trans-aconitate <=> (Z)-But-2-ene-1,2,3-tricarboxylate. Reaction R11264. No gene is listed for this step.
Step 4: (Z)-But-2-ene-1,2,3-tricarboxylate <=> (2S,3R)-3-Hydroxybutane-1,2,3-tricarboxylate. (2S,3R)-3-Hydroxybutane-1,2,3-tricarboxylate <=> (Z)-But-2-ene-1,2,3-tricarboxylate + H2O (R04425, EC 4.2.1.99). Catalysed by aconitate hydratase 2 / 2-methylisocitrate dehydratase: A8F97_22800.
Step 5: (2S,3R)-3-Hydroxybutane-1,2,3-tricarboxylate <=> Succinate. (2S,3R)-3-Hydroxybutane-1,2,3-tricarboxylate <=> Pyruvate + Succinate (R00409, EC 4.1.3.30). Catalysed by isocitrate/methylisocitrate lyase: A8F97_21715.
Step 6: Succinate <=> Fumarate. Reaction R02164 (A8F97_03170, A8F97_03175, A8F97_03160, A8F97_03165, A8F97_21820, A8F97_21815, A8F97_21810, A8F97_21805), as in step 8 of module M00009.
Step 7: Fumarate <=> (S)-Malate. Reaction R01082 (A8F97_13820, A8F97_06925), as in step 9 of module M00009.
Step 8: (S)-Malate <=> Oxaloacetate. Reaction R00342 (A8F97_15020), as in step 10 of module M00009. Alternatively: Reaction R00361 (A8F97_11575), as in step 10 of module M00009.

## Guanine ribonucleotide biosynthesis, IMP => GDP,GTP (module M00050, partly present)
Step 1: IMP <=> Xanthosine 5'-phosphate. Reaction R01130. No gene is listed for this step.
Step 2: Xanthosine 5'-phosphate <=> GMP. ATP + Xanthosine 5'-phosphate + Ammonia <=> AMP + Diphosphate + GMP (R01230, EC 6.3.5.2). Catalysed by GMP synthase (glutamine-hydrolysing): A8F97_11150, A8F97_12510. Alternatively: ATP + Xanthosine 5'-phosphate + L-Glutamine + H2O <=> AMP + Diphosphate + GMP + L-Glutamate (R01231, EC 6.3.5.2). Catalysed by GMP synthase (glutamine-hydrolysing): A8F97_11150, A8F97_12510.
Step 3: GMP <=> GDP. ATP + GMP <=> ADP + GDP (R00332, EC 2.7.4.8). Catalysed by guanylate kinase: A8F97_18990.
Step 4: GDP <=> GTP. ATP + GDP <=> ADP + GTP (R00330, EC 2.7.4.6). Catalysed by nucleoside-diphosphate kinase: A8F97_12585.

## Ascorbate degradation, ascorbate => D-xylulose-5P (module M00550, partly present)
Step 1: Ascorbate <=> L-Ascorbate 6-phosphate. Protein N(pi)-phospho-L-histidine + Ascorbate <=> Protein histidine + L-Ascorbate 6-phosphate (R07671, EC 2.7.1.194). Catalysed by ascorbate PTS system EIIA or EIIAB component: A8F97_01000, A8F97_07390, cmtB (A8F97_15075); ascorbate PTS system EIIB component: A8F97_07375, A8F97_15070; ascorbate PTS system EIIC component: A8F97_07380, A8F97_15065.
Step 2: L-Ascorbate 6-phosphate <=> 3-Dehydro-L-gulonate 6-phosphate. Reaction R07677. No gene is listed for this step.
Step 3: 3-Dehydro-L-gulonate 6-phosphate <=> L-Xylulose 5-phosphate. 3-Dehydro-L-gulonate 6-phosphate + H+ <=> L-Xylulose 5-phosphate + CO2 (R07125, EC 4.1.1.85). Catalysed by 3-dehydro-L-gulonate-6-phosphate decarboxylase: sgbH (A8F97_22040).
Step 4: L-Xylulose 5-phosphate <=> L-Ribulose 5-phosphate. L-Ribulose 5-phosphate <=> L-Xylulose 5-phosphate (R03244, EC 5.1.3.22). Catalysed by L-ribulose-5-phosphate 3-epimerase: A8F97_22035.
Step 5: L-Ribulose 5-phosphate <=> D-Xylulose 5-phosphate (R05850, EC 5.1.3.4). Catalysed by L-ribulose-5-phosphate 4-epimerase: A8F97_05495, A8F97_22030.

## Adenine ribonucleotide degradation, AMP => Urate (module M00958, partly present)
Step 1: AMP <=> IMP. Reaction R00181. No gene is listed for this step.
Step 2: IMP <=> Inosine. IMP + H2O <=> Inosine + Orthophosphate (R01126, EC 3.1.3.5, 3.1.3.-). Catalysed by 5'-nucleotidase / UDP-sugar diphosphatase: ushA (A8F97_02510); GMP/IMP 5'-nucleotidase: A8F97_21130.
Step 3: From the substrate of step 1: AMP <=> Adenosine. AMP + H2O <=> Adenosine + Orthophosphate (R00183, EC 3.1.3.5). Catalysed by 5'-nucleotidase / UDP-sugar diphosphatase: ushA.
Step 4: Adenosine <=> Inosine. Adenosine + H2O <=> Inosine + Ammonia (R01560, EC 3.5.4.4). Catalysed by adenosine deaminase: A8F97_06945; purine-nucleoside/S-methyl-5'-thioadenosine phosphorylase / adenosine deaminase: A8F97_13240.
Step 5: Inosine <=> Hypoxanthine. Inosine + Orthophosphate <=> Hypoxanthine + alpha-D-Ribose 1-phosphate (R01863, EC 2.4.2.1). Catalysed by purine-nucleoside phosphorylase: A8F97_14830; purine-nucleoside/S-methyl-5'-thioadenosine phosphorylase / adenosine deaminase: A8F97_13240; purine/pyrimidine-nucleoside phosphorylase: A8F97_02095.
Step 6: Hypoxanthine <=> Xanthine. Reaction R01768 or R01769. No gene is listed for this step.
Step 7: Xanthine <=> Urate. Reaction R02103 or R02107. No gene is listed for this step.

## GABA (gamma-Aminobutyrate) shunt (module M00027, partly present)
Step 1: L-Glutamate <=> 4-Aminobutanoate. Reaction R00261. No gene is listed for this step.
Step 2: 4-Aminobutanoate <=> Succinate semialdehyde. 4-Aminobutanoate + 2-Oxoglutarate <=> Succinate semialdehyde + L-Glutamate (R01648, EC 2.6.1.19). Catalysed by 4-aminobutyrate aminotransferase: A8F97_05920.
Step 3: Succinate semialdehyde <=> Succinate. Succinate semialdehyde + NAD+ + H2O <=> Succinate + NADH + H+ (R00713, EC 1.2.1.16). Catalysed by succinate-semialdehyde dehydrogenase / glutarate-semialdehyde dehydrogenase: gabD (A8F97_05925). Alternatively: Succinate semialdehyde + NADP+ + H2O <=> Succinate + NADPH + H+ (R00714, EC 1.2.1.16, 1.2.1.79). Catalysed by succinate-semialdehyde dehydrogenase / glutarate-semialdehyde dehydrogenase: gabD.

## C1-unit interconversion, prokaryotes (module M00140, partly present)
Step 1: Tetrahydrofolate <=> 5,10-Methylenetetrahydrofolate. Reaction R00945 (A8F97_12700, glyA), as in step 1 of module M00346.
Step 2: 5,10-Methylenetetrahydrofolate <=> 5,10-Methenyltetrahydrofolate. 5,10-Methylenetetrahydrofolate + NADP+ <=> 5,10-Methenyltetrahydrofolate + NADPH (R01220, EC 1.5.1.5). Catalysed by methylenetetrahydrofolate dehydrogenase (NADP+) / methenyltetrahydrofolate cyclohydrolase: A8F97_12140.
Step 3: 5,10-Methenyltetrahydrofolate <=> 10-Formyltetrahydrofolate. 5,10-Methenyltetrahydrofolate + H2O <=> 10-Formyltetrahydrofolate + H+ (R01655, EC 3.5.4.9). Catalysed by methylenetetrahydrofolate dehydrogenase (NADP+) / methenyltetrahydrofolate cyclohydrolase: A8F97_12140.
Step 4: 10-Formyltetrahydrofolate <=> Tetrahydrofolate. Reaction R00943. No gene is listed for this step.

## Isoleucine biosynthesis, pyruvate => 2-oxobutanoate (module M00535, partly present)
Step 1: Pyruvate <=> (R)-2-Methylmalate. Reaction R07399. No gene is listed for this step.
Step 2: (R)-2-Methylmalate <=> 2-Methylmaleate. (R)-2-Methylmalate <=> 2-Methylmaleate + H2O (R03896, EC 4.2.1.35). Catalysed by 3-isopropylmalate/(R)-2-methylmalate dehydratase large subunit: A8F97_12405, A8F97_22520; 3-isopropylmalate/(R)-2-methylmalate dehydratase small subunit: A8F97_12400, A8F97_22515.
Step 3: 2-Methylmaleate <=> D-erythro-3-Methylmalate. 2-Methylmaleate + H2O <=> D-erythro-3-Methylmalate (R03898, EC 4.2.1.35). Catalysed by 3-isopropylmalate/(R)-2-methylmalate dehydratase large subunit: A8F97_12405, A8F97_22520; 3-isopropylmalate/(R)-2-methylmalate dehydratase small subunit: A8F97_12400, A8F97_22515.
Step 4: D-erythro-3-Methylmalate <=> 2-Oxobutanoate. 2-Oxobutanoate + CO2 + NADH + H+ <=> D-erythro-3-Methylmalate + NAD+ (R00994, EC 1.1.1.85). Catalysed by 3-isopropylmalate dehydrogenase: A8F97_22525.

## Cysteine biosynthesis, methionine => cysteine (module M00609, partly present)
Step 1: L-Methionine <=> S-Adenosyl-L-methionine. Reaction R00177 (A8F97_21045, A8F97_21985), as in step 1 of module M00034.
Step 2: S-Adenosyl-L-methionine <=> S-Adenosyl-L-homocysteine. Reaction R10404. No gene is listed for this step.
Step 3: S-Adenosyl-L-homocysteine <=> S-Ribosyl-L-homocysteine. S-Adenosyl-L-homocysteine + H2O <=> S-Ribosyl-L-homocysteine + Adenine (R00194, EC 3.2.2.9). Catalysed by adenosylhomocysteine nucleosidase: A8F97_13000.
Step 4: S-Ribosyl-L-homocysteine <=> L-Homocysteine. S-Ribosyl-L-homocysteine <=> (S)-4,5-Dihydroxypentane-2,3-dione + L-Homocysteine (R01291, EC 4.4.1.21). Catalysed by S-ribosylhomocysteine lyase: A8F97_13320.
Step 5: L-Homocysteine <=> L-Cystathionine. Reaction R10305. No gene is listed for this step.
Step 6: L-Cystathionine <=> L-Cysteine. Reaction R01001. No gene is listed for this step.

## Pectin degradation (module M00081, partly present)
Step 1: Pectin <=> Pectate. Pectin + n H2O <=> n Methanol + Pectate (R02362, EC 3.1.1.11). Catalysed by pectinesterase: A8F97_12715, A8F97_19315.
Step 2: Pectate <=> Digalacturonate. Pectate + H2O <=> Digalacturonate + Pectate (R02360, EC 3.2.1.15). Catalysed by polygalacturonase: A8F97_02055.
Step 3: Digalacturonate <=> D-Galacturonate. Reaction R07413. No gene is listed for this step.

## Guanine ribonucleotide degradation, GMP => Urate (module M00959, partly present)
Step 1: GMP <=> Guanosine. GMP + H2O <=> Guanosine + Orthophosphate (R01227, EC 3.1.3.5, 3.1.3.-). Catalysed by 5'-nucleotidase / UDP-sugar diphosphatase: ushA; GMP/IMP 5'-nucleotidase: A8F97_21130.
Step 2: Guanosine <=> Guanine. Guanosine + Orthophosphate <=> Guanine + alpha-D-Ribose 1-phosphate (R02147, EC 2.4.2.1). Catalysed by purine-nucleoside phosphorylase: A8F97_14830; purine-nucleoside/S-methyl-5'-thioadenosine phosphorylase / adenosine deaminase: A8F97_13240; purine/pyrimidine-nucleoside phosphorylase: A8F97_02095.
Step 3: Guanine <=> Xanthine. Reaction R01676. No gene is listed for this step.
Step 4: Xanthine <=> Urate. Reaction R02103 or R02107. No gene is listed for this step.

## GDP-DDmanHep biosynthesis, sedoheptulose-7P => GDP-DDmanHep (module M01028, partly present)
Step 1: Sedoheptulose 7-phosphate <=> D-glycero-alpha-D-manno-Heptose 7-phosphate (R09769, EC 5.3.1.28). Catalysed by D-sedoheptulose 7-phosphate isomerase: A8F97_01425.
Step 2: D-glycero-alpha-D-manno-Heptose 7-phosphate <=> D-glycero-alpha-D-manno-Heptose 1,7-bisphosphate. Reaction R09770. No gene is listed for this step.
Step 3: D-glycero-alpha-D-manno-Heptose 1,7-bisphosphate <=> D-glycero-alpha-D-manno-Heptose 1-phosphate. D-glycero-alpha-D-manno-Heptose 1,7-bisphosphate + H2O <=> D-glycero-alpha-D-manno-Heptose 1-phosphate + Orthophosphate (R09771, EC 3.1.3.83). Catalysed by D-glycero-D-manno-heptose 1,7-bisphosphate phosphatase: A8F97_01110.
Step 4: D-glycero-alpha-D-manno-Heptose 1-phosphate <=> GDP-D-glycero-alpha-D-manno-heptose. Reaction R09772. No gene is listed for this step.

## Further reactions
  3-Oxopropanoate <=> 3-Hydroxypropanoate. 3-Hydroxypropanoate + NADP+ <=> 3-Oxopropanoate + NADPH + H+ (R09289, EC 1.1.1.-). Catalysed by 3-hydroxy acid dehydrogenase / malonic semialdehyde reductase: A8F97_06875.
  3-Hydroxypropionyl-CoA <=> Propenoyl-CoA. 3-Hydroxypropionyl-CoA <=> Propenoyl-CoA + H2O (R03045, EC 4.2.1.17). Catalysed by 3-hydroxyacyl-CoA dehydrogenase / enoyl-CoA hydratase / 3-hydroxybutyryl-CoA epimerase: A8F97_11545; 3-hydroxyacyl-CoA dehydrogenase / enoyl-CoA hydratase / 3-hydroxybutyryl-CoA epimerase / enoyl-CoA isomerase: A8F97_20280.
  Propenoyl-CoA <=> Propanoyl-CoA. Propanoyl-CoA + NADP+ <=> Propenoyl-CoA + NADPH + H+ (R00919, EC 1.3.1.-). Catalysed by acrylyl-CoA reductase (NADPH): A8F97_17055.
  2-Hydroxymuconate <=> gamma-Oxalocrotonate (R03966, EC 5.3.2.6). Catalysed by 4-oxalocrotonate tautomerase: A8F97_05275, A8F97_06865, A8F97_14085.
  Acetaldehyde <=> Acetyl-CoA. Acetaldehyde + CoA + NAD+ <=> Acetyl-CoA + NADH + H+ (R00228, EC 1.2.1.10). Catalysed by acetaldehyde dehydrogenase / alcohol dehydrogenase: A8F97_07210.
  2-Hydroxy-5-methyl-cis,cis-muconate <=> 2-Oxo-5-methyl-cis-muconate (R05389, EC 5.3.2.6). Catalysed by 4-oxalocrotonate tautomerase: A8F97_05275, A8F97_06865, A8F97_14085.
  Propanal <=> Propanoyl-CoA. Propanal + NAD+ + CoA <=> Propanoyl-CoA + NADH + H+ (R09097, EC 1.2.1.87). Catalysed by propionaldehyde dehydrogenase: A8F97_21010.
  3-Oxo-OPC8-CoA <=> OPC6-CoA. OPC6-CoA + Acetyl-CoA <=> CoA + 3-Oxo-OPC8-CoA (R07891, EC 2.3.1.16). Catalysed by acetyl-CoA acyltransferase: A8F97_11550, fadA.
  3-Oxo-OPC6-CoA <=> OPC4-CoA. OPC4-CoA + Acetyl-CoA <=> CoA + 3-Oxo-OPC6-CoA (R07895, EC 2.3.1.16). Catalysed by acetyl-CoA acyltransferase: A8F97_11550, fadA.
  3-Oxo-OPC4-CoA <=> (+)-7-Isojasmonic acid CoA. (+)-7-Isojasmonic acid CoA + Acetyl-CoA <=> CoA + 3-Oxo-OPC4-CoA (R07899, EC 2.3.1.16). Catalysed by acetyl-CoA acyltransferase: A8F97_11550, fadA.
  2-Oxoglutarate <=> L-Glutamate. L-Glutamate + NADP+ + H2O <=> 2-Oxoglutarate + Ammonia + NADPH + H+ (R00248, EC 1.4.1.13, 1.4.1.4). Catalysed by glutamate dehydrogenase (NADP+): A8F97_19040; glutamate synthase (NADPH) large chain: A8F97_16835; glutamate synthase (NADPH) small chain: A8F97_16840.
  trans-Anhydromevalonate 5-phosphate <=> Isopentenyl phosphate. trans-Anhydromevalonate 5-phosphate <=> Isopentenyl phosphate + CO2 (R12895, EC 4.1.1.126). Catalysed by flavin prenyltransferase: A8F97_11400.
  5-Oxopentanoate <=> Glutarate. 5-Oxopentanoate + NAD+ + H2O <=> Glutarate + NADH + H+ (R02401, EC 1.2.1.20). Catalysed by succinate-semialdehyde dehydrogenase / glutarate-semialdehyde dehydrogenase: gabD.
  L-Lysine <=> D-Lysine (R00460, EC 5.1.1.10). Catalysed by amino-acid racemase: A8F97_02850.
  (R)-2-Hydroxyglutarate <=> 2-Oxoglutarate (R13036, EC 1.1.-.-). Catalysed by (R)-2-hydroxyglutarate dehydrogenase: A8F97_04855.
  2-Phosphoglycolate <=> Glycolate. 2-Phosphoglycolate + H2O <=> Glycolate + Orthophosphate (R01334, EC 3.1.3.18). Catalysed by phosphoglycolate phosphatase: A8F97_05970, A8F97_21200.
  Hydroxypyruvate <=> D-Glycerate. D-Glycerate + NADP+ <=> Hydroxypyruvate + NADPH + H+ (R01392, EC 1.1.1.79, 1.1.1.81). Catalysed by glyoxylate/hydroxypyruvate/2-ketogluconate reductase: A8F97_19180.
  Uridine <=> alpha-D-Ribose 1-phosphate. Uridine + Orthophosphate <=> Uracil + alpha-D-Ribose 1-phosphate (R01876, EC 2.4.2.2, 2.4.2.3). Catalysed by uridine phosphorylase: A8F97_19690; purine/pyrimidine-nucleoside phosphorylase: A8F97_02095.
